# Metabolic pathways - Aquimarina rhodophyticola (part 1 of 3)
KEGG pathway arho01100
Organism: Aquimarina rhodophyticola (Prokaryotes > Bacteria > Bacteroidota > Aquimarina)
Genes are placed on KEGG's reference pathway by orthology. The organism may not use every step.
Only part of this genome's gene assignments is listed here.
Class: Pathway map

## Valine/isoleucine biosynthesis, pyruvate => valine / 2-oxobutanoate => isoleucine (module M00019, complete in this genome)
1. Pyruvate <=> (S)-2-Acetolactate. (S)-2-Acetolactate + CO2 <=> 2 Pyruvate (R00226, EC 2.2.1.6). Catalysed by acetolactate synthase I/III small subunit: ilvN (ACE939_02925).
2. (S)-2-Acetolactate <=> 3-Hydroxy-3-methyl-2-oxobutanoic acid (R05071, EC 1.1.1.86). Catalysed by ketol-acid reductoisomerase: ilvC (ACE939_02930).
3. 3-Hydroxy-3-methyl-2-oxobutanoic acid => (R)-2,3-Dihydroxy-3-methylbutanoate. (R)-2,3-Dihydroxy-3-methylbutanoate + NADP+ <=> 3-Hydroxy-3-methyl-2-oxobutanoic acid + NADPH + H+ (R04440, EC 1.1.1.86). Catalysed by ketol-acid reductoisomerase: ilvC.
  Alternative to steps 2-3: (S)-2-Acetolactate => (R)-2,3-Dihydroxy-3-methylbutanoate. (R)-2,3-Dihydroxy-3-methylbutanoate + NADP+ <=> (S)-2-Acetolactate + NADPH + H+ (R04439, EC 1.1.1.86). Catalysed by ketol-acid reductoisomerase: ilvC.
4. (R)-2,3-Dihydroxy-3-methylbutanoate <=> 3-Methyl-2-oxobutanoic acid. (R)-2,3-Dihydroxy-3-methylbutanoate <=> 3-Methyl-2-oxobutanoic acid + H2O (R04441, EC 4.2.1.9). Catalysed by dihydroxy-acid dehydratase: ilvD (ACE939_02915).
5. 3-Methyl-2-oxobutanoic acid <=> L-Valine. Reaction R01214.
6. New starting compound: 2-Oxobutanoate <=> (S)-2-Aceto-2-hydroxybutanoate. Pyruvate + 2-Oxobutanoate <=> (S)-2-Aceto-2-hydroxybutanoate + CO2 (R08648, EC 2.2.1.6). Catalysed by acetolactate synthase I/III small subunit: ilvN.
7. (S)-2-Aceto-2-hydroxybutanoate <=> (R)-3-Hydroxy-3-methyl-2-oxopentanoate (R05069, EC 1.1.1.86). Catalysed by ketol-acid reductoisomerase: ilvC.
8. (R)-3-Hydroxy-3-methyl-2-oxopentanoate => (R)-2,3-Dihydroxy-3-methylpentanoate. (R)-2,3-Dihydroxy-3-methylpentanoate + NADP+ <=> (R)-3-Hydroxy-3-methyl-2-oxopentanoate + NADPH + H+ (R05068, EC 1.1.1.86). Catalysed by ketol-acid reductoisomerase: ilvC.
9. (R)-2,3-Dihydroxy-3-methylpentanoate <=> (S)-3-Methyl-2-oxopentanoic acid. (R)-2,3-Dihydroxy-3-methylpentanoate <=> (S)-3-Methyl-2-oxopentanoic acid + H2O (R05070, EC 4.2.1.9). Catalysed by dihydroxy-acid dehydratase: ilvD.
10. (S)-3-Methyl-2-oxopentanoic acid <=> L-Isoleucine. Reaction R02199.

## Histidine biosynthesis, PRPP => histidine (module M00026, complete in this genome)
1. 5-Phospho-alpha-D-ribose 1-diphosphate <=> 1-(5-Phospho-D-ribosyl)-ATP. 1-(5-Phospho-D-ribosyl)-ATP + Diphosphate <=> ATP + 5-Phospho-alpha-D-ribose 1-diphosphate (R01071, EC 2.4.2.17). Catalysed by ATP phosphoribosyltransferase: hisG (ACE939_06645).
2. 1-(5-Phospho-D-ribosyl)-ATP <=> Phosphoribosyl-AMP. 1-(5-Phospho-D-ribosyl)-ATP + H2O <=> Phosphoribosyl-AMP + Diphosphate (R04035, EC 3.6.1.31). Catalysed by phosphoribosyl-AMP cyclohydrolase / phosphoribosyl-ATP pyrophosphohydrolase: hisIE (ACE939_06610).
3. Phosphoribosyl-AMP <=> 5-(5-Phospho-D-ribosylaminoformimino)-1-(5-phosphoribosyl)-imidazole-4-carboxamide. Phosphoribosyl-AMP + H2O <=> 5-(5-Phospho-D-ribosylaminoformimino)-1-(5-phosphoribosyl)-imidazole-4-carboxamide (R04037, EC 3.5.4.19). Catalysed by phosphoribosyl-AMP cyclohydrolase / phosphoribosyl-ATP pyrophosphohydrolase: hisIE.
4. 5-(5-Phospho-D-ribosylaminoformimino)-1-(5-phosphoribosyl)-imidazole-4-carboxamide <=> N-(5'-Phospho-D-1'-ribulosylformimino)-5-amino-1-(5''-phospho-D-ribosyl)-4-imidazolecarboxamide. Reaction R04640.
5. N-(5'-Phospho-D-1'-ribulosylformimino)-5-amino-1-(5''-phospho-D-ribosyl)-4-imidazolecarboxamide <=> D-erythro-1-(Imidazol-4-yl)glycerol 3-phosphate. N-(5'-Phospho-D-1'-ribulosylformimino)-5-amino-1-(5''-phospho-D-ribosyl)-4-imidazolecarboxamide + L-Glutamine <=> D-erythro-1-(Imidazol-4-yl)glycerol 3-phosphate + 1-(5'-Phosphoribosyl)-5-amino-4-imidazolecarboxamide + L-Glutamate (R04558, EC 4.3.2.10). Catalysed by imidazole glycerol-phosphate synthase subunit HisF: hisF (ACE939_06615); imidazole glycerol-phosphate synthase subunit HisH: hisH (ACE939_06625).
6. D-erythro-1-(Imidazol-4-yl)glycerol 3-phosphate <=> 3-(Imidazol-4-yl)-2-oxopropyl phosphate. D-erythro-1-(Imidazol-4-yl)glycerol 3-phosphate <=> 3-(Imidazol-4-yl)-2-oxopropyl phosphate + H2O (R03457, EC 4.2.1.19). Catalysed by imidazoleglycerol-phosphate dehydratase / histidinol-phosphatase: hisB (ACE939_06630).
7. 3-(Imidazol-4-yl)-2-oxopropyl phosphate <=> L-Histidinol phosphate. L-Histidinol phosphate + 2-Oxoglutarate <=> 3-(Imidazol-4-yl)-2-oxopropyl phosphate + L-Glutamate (R03243, EC 2.6.1.9). Catalysed by histidinol-phosphate aminotransferase: hisC (ACE939_06635).
8. L-Histidinol phosphate <=> L-Histidinol. L-Histidinol phosphate + H2O <=> L-Histidinol + Orthophosphate (R03013, EC 3.1.3.15). Catalysed by imidazoleglycerol-phosphate dehydratase / histidinol-phosphatase: hisB.
9. L-Histidinol <=> L-Histidinal. L-Histidinol + NAD+ <=> L-Histidinal + NADH + H+ (R03012, EC 1.1.1.23). Catalysed by histidinol dehydrogenase: hisD (ACE939_06640).
10. L-Histidinal <=> L-Histidine. L-Histidinal + H2O + NAD+ <=> L-Histidine + NADH + H+ (R01163, EC 1.1.1.23). Catalysed by histidinol dehydrogenase: hisD.

## Gluconeogenesis, oxaloacetate => fructose-6P (module M00003, complete in this genome)
1. Oxaloacetate <=> Phosphoenolpyruvate. ATP + Oxaloacetate <=> ADP + Phosphoenolpyruvate + CO2 (R00341, EC 4.1.1.49). Catalysed by phosphoenolpyruvate carboxykinase (ATP): pckA (ACE939_14420).
2. Phosphoenolpyruvate <=> 2-Phospho-D-glycerate. 2-Phospho-D-glycerate <=> Phosphoenolpyruvate + H2O (R00658, EC 4.2.1.11). Catalysed by enolase 1/2/3: eno (ACE939_00430).
3. 2-Phospho-D-glycerate <=> 3-Phospho-D-glycerate (R01518, EC 5.4.2.12). Catalysed by 2,3-bisphosphoglycerate-independent phosphoglycerate mutase: gpmI (ACE939_10150).
4. 3-Phospho-D-glycerate <=> 3-Phospho-D-glyceroyl phosphate. ATP + 3-Phospho-D-glycerate <=> ADP + 3-Phospho-D-glyceroyl phosphate (R01512, EC 2.7.2.3). Catalysed by phosphoglycerate kinase: ACE939_13165.
5. 3-Phospho-D-glyceroyl phosphate <=> D-Glyceraldehyde 3-phosphate. D-Glyceraldehyde 3-phosphate + Orthophosphate + NAD+ <=> 3-Phospho-D-glyceroyl phosphate + NADH + H+ (R01061, EC 1.2.1.12). Catalysed by glyceraldehyde 3-phosphate dehydrogenase (phosphorylating): gap (ACE939_02825).
6. D-Glyceraldehyde 3-phosphate <=> Glycerone phosphate (R01015, EC 5.3.1.1). Catalysed by triosephosphate isomerase (TIM): tpiA (ACE939_00550).
7. Glycerone phosphate + D-Glyceraldehyde 3-phosphate <=> D-Fructose 1,6-bisphosphate. D-Fructose 1,6-bisphosphate <=> Glycerone phosphate + D-Glyceraldehyde 3-phosphate (R01068, EC 4.1.2.13). Catalysed by fructose-bisphosphate aldolase, class II: fbaA (ACE939_10285).
8. D-Fructose 1,6-bisphosphate <=> D-Fructose 6-phosphate. D-Fructose 1,6-bisphosphate + H2O <=> D-Fructose 6-phosphate + Orthophosphate (R00762, EC 3.1.3.11). Catalysed by fructose-1,6-bisphosphatase I: fbp (ACE939_12100).

## Heme biosynthesis, plants and bacteria, glutamate => heme (module M00121, complete in this genome)
1. L-Glutamate <=> L-Glutamyl-tRNA(Glu). tRNA(Glu) + L-Glutamate + ATP <=> L-Glutamyl-tRNA(Glu) + Diphosphate + AMP (R05578, EC 6.1.1.17). Catalysed by glutamyl-tRNA synthetase: gltX (ACE939_13230).
2. L-Glutamyl-tRNA(Glu) <=> (S)-4-Amino-5-oxopentanoate. L-Glutamyl-tRNA(Glu) + NADPH + H+ <=> (S)-4-Amino-5-oxopentanoate + tRNA(Glu) + NADP+ (R04109, EC 1.2.1.70). Catalysed by glutamyl-tRNA reductase: hemA (ACE939_12585).
3. (S)-4-Amino-5-oxopentanoate <=> 5-Aminolevulinate. Reaction R02272.
4. 5-Aminolevulinate <=> Porphobilinogen. 2 5-Aminolevulinate <=> Porphobilinogen + 2 H2O (R00036, EC 4.2.1.24). Catalysed by porphobilinogen synthase: hemB (ACE939_12525).
5. Porphobilinogen <=> Hydroxymethylbilane. 4 Porphobilinogen + H2O <=> Hydroxymethylbilane + 4 Ammonia (R00084, EC 2.5.1.61). Catalysed by hydroxymethylbilane synthase: hemC (ACE939_12580).
6. Hydroxymethylbilane <=> Uroporphyrinogen III. Reaction R03165.
7. Uroporphyrinogen III <=> Coproporphyrinogen III. Uroporphyrinogen III <=> Coproporphyrinogen III + 4 CO2 (R03197, EC 4.1.1.37). Catalysed by uroporphyrinogen decarboxylase: hemE (ACE939_12570).
8. Coproporphyrinogen III <=> Protoporphyrinogen IX. Coproporphyrinogen III + Oxygen <=> Protoporphyrinogen IX + 2 CO2 + 2 H2O (R03220, EC 1.3.3.3). Catalysed by coproporphyrinogen III oxidase: hemF (ACE939_12555). Alternatively: Coproporphyrinogen III + 2 S-Adenosyl-L-methionine <=> Protoporphyrinogen IX + 2 CO2 + 2 L-Methionine + 2 5'-Deoxyadenosine (R06895, EC 1.3.98.3). Catalysed by oxygen-independent coproporphyrinogen III oxidase: hemN (ACE939_04650).
9. Protoporphyrinogen IX <=> Protoporphyrin. Reaction R03222 or R09489 or R12605.
10. Protoporphyrin <=> Heme. Protoporphyrin + Fe2+ <=> Heme + 2 H+ (R00310, EC 4.98.1.1). Catalysed by protoporphyrin/coproporphyrin ferrochelatase: hemH (ACE939_12600).

## Lysine biosynthesis, DAP aminotransferase pathway, aspartate => lysine (module M00527, complete in this genome)
1. L-Aspartate <=> 4-Phospho-L-aspartate. ATP + L-Aspartate <=> ADP + 4-Phospho-L-aspartate (R00480, EC 2.7.2.4). Catalysed by bifunctional aspartokinase / homoserine dehydrogenase 1: thrA (ACE939_05985).
2. 4-Phospho-L-aspartate <=> L-Aspartate 4-semialdehyde. Reaction R02291.
3. L-Aspartate 4-semialdehyde <=> (2S,4S)-4-Hydroxy-2,3,4,5-tetrahydrodipicolinate. Reaction R10147.
4. (2S,4S)-4-Hydroxy-2,3,4,5-tetrahydrodipicolinate <=> 2,3,4,5-Tetrahydrodipicolinate. 2,3,4,5-Tetrahydrodipicolinate + NAD+ + H2O <=> (2S,4S)-4-Hydroxy-2,3,4,5-tetrahydrodipicolinate + NADH + H+ (R04198, EC 1.17.1.8). Catalysed by 4-hydroxy-tetrahydrodipicolinate reductase: dapB (ACE939_09030). Alternatively: 2,3,4,5-Tetrahydrodipicolinate + NADP+ + H2O <=> (2S,4S)-4-Hydroxy-2,3,4,5-tetrahydrodipicolinate + NADPH + H+ (R04199, EC 1.17.1.8). Catalysed by 4-hydroxy-tetrahydrodipicolinate reductase: dapB.
5. 2,3,4,5-Tetrahydrodipicolinate <=> LL-2,6-Diaminoheptanedioate. Reaction R07613.
6. LL-2,6-Diaminoheptanedioate <=> meso-2,6-Diaminoheptanedioate (R02735, EC 5.1.1.7). Catalysed by diaminopimelate epimerase: dapF (ACE939_02455).
7. meso-2,6-Diaminoheptanedioate <=> L-Lysine. meso-2,6-Diaminoheptanedioate <=> L-Lysine + CO2 (R00451, EC 4.1.1.20). Catalysed by diaminopimelate decarboxylase: ACE939_03985.

## Citrate cycle, second carbon oxidation, 2-oxoglutarate => oxaloacetate (module M00011, complete in this genome)
1. 2-Oxoglutarate + Enzyme N6-(lipoyl)lysine => [Dihydrolipoyllysine-residue succinyltransferase] S-succinyldihydrolipoyllysine. Reaction R00621 then R03316 or R01700.
2. [Dihydrolipoyllysine-residue succinyltransferase] S-succinyldihydrolipoyllysine => Succinyl-CoA + Enzyme N6-(dihydrolipoyl)lysine. Succinyl-CoA + Enzyme N6-(dihydrolipoyl)lysine <=> CoA + [Dihydrolipoyllysine-residue succinyltransferase] S-succinyldihydrolipoyllysine (R02570, EC 2.3.1.61). Catalysed by 2-oxoglutarate dehydrogenase E2 component (dihydrolipoamide succinyltransferase): ACE939_15475.
3. Enzyme N6-(dihydrolipoyl)lysine <=> Enzyme N6-(lipoyl)lysine. Enzyme N6-(dihydrolipoyl)lysine + NAD+ <=> Enzyme N6-(lipoyl)lysine + NADH + H+ (R07618, EC 1.8.1.4). Catalysed by dihydrolipoyl dehydrogenase: lpdA (ACE939_02710), lpdA (ACE939_05950).
4. Succinyl-CoA <=> Succinate. ATP + Succinate + CoA <=> ADP + Orthophosphate + Succinyl-CoA (R00405, EC 6.2.1.5). Catalysed by succinyl-CoA synthetase alpha subunit: sucD (ACE939_06675); succinyl-CoA synthetase beta subunit: sucC (ACE939_02090).
5. Succinate <=> Fumarate. Reaction R02164.
6. Fumarate <=> (S)-Malate. (S)-Malate <=> Fumarate + H2O (R01082, EC 4.2.1.2). Catalysed by fumarate hydratase, class II: fumC (ACE939_07355).
7. (S)-Malate <=> Oxaloacetate. (S)-Malate + NAD+ <=> Oxaloacetate + NADH + H+ (R00342, EC 1.1.1.37). Catalysed by malate dehydrogenase: mdh (ACE939_09905).

## Lipoic acid biosynthesis, plants and bacteria, octanoyl-ACP => dihydrolipoyl-E2/H (module M00881, complete in this genome)
1. Octanoyl-[acp] <=> [Lipoyl-carrier protein E2]-N6-octanoyl-L-lysine. Octanoyl-[acp] + Lipoyl-carrier protein E2 <=> [Lipoyl-carrier protein E2]-N6-octanoyl-L-lysine + Acyl-carrier protein (R12427, EC 2.3.1.181). Catalysed by lipoyl(octanoyl) transferase: lipB (ACE939_15570).
2. [Lipoyl-carrier protein E2]-N6-octanoyl-L-lysine <=> Enzyme N6-(dihydrolipoyl)lysine. [Lipoyl-carrier protein E2]-N6-octanoyl-L-lysine + [Fe-S] cluster scaffold protein carrying a [4Fe-4S]2+ cluster + 2 S-Adenosyl-L-methionine + 2 Reduced [2Fe-2S] ferredoxin + 8 H+ <=> Enzyme N6-(dihydrolipoyl)lysine + [Fe-S] cluster scaffold protein + 2 Hydrogen sulfide + 4 Fe2+ + 2 L-Methionine + 2 5'-Deoxyadenosine + 2 Oxidized [2Fe-2S] ferredoxin (R12423, EC 2.8.1.8). Catalysed by lipoyl synthase: lipA (ACE939_01115).
3. From the substrate of step 1: Octanoyl-[acp] <=> [Glycine cleavage system H]-N6-octanoyl-L-lysine. Octanoyl-[acp] + Glycine cleavage system H <=> [Glycine cleavage system H]-N6-octanoyl-L-lysine + Acyl-carrier protein (R12428, EC 2.3.1.181). Catalysed by lipoyl(octanoyl) transferase: lipB.
4. [Glycine cleavage system H]-N6-octanoyl-L-lysine <=> Dihydrolipoylprotein. [Glycine cleavage system H]-N6-octanoyl-L-lysine + [Fe-S] cluster scaffold protein carrying a [4Fe-4S]2+ cluster + 2 S-Adenosyl-L-methionine + 2 Reduced [2Fe-2S] ferredoxin + 8 H+ <=> Dihydrolipoylprotein + [Fe-S] cluster scaffold protein + 2 Hydrogen sulfide + 4 Fe2+ + 2 L-Methionine + 2 5'-Deoxyadenosine + 2 Oxidized [2Fe-2S] ferredoxin (R12424, EC 2.8.1.8). Catalysed by lipoyl synthase: lipA.

## Glyoxylate cycle (module M00012, complete in this genome)
1. Acetyl-CoA + Oxaloacetate <=> Citrate. Citrate + CoA <=> Acetyl-CoA + H2O + Oxaloacetate (R00351, EC 2.3.3.1). Catalysed by citrate synthase: ACE939_00435.
2. Citrate <=> cis-Aconitate. Reaction R01325.
3. cis-Aconitate <=> Isocitrate. Reaction R01900.
4. Isocitrate <=> Glyoxylate. Isocitrate <=> Succinate + Glyoxylate (R00479, EC 4.1.3.1). Catalysed by isocitrate/methylisocitrate lyase: aceA (ACE939_14960).
5. Acetyl-CoA + Glyoxylate <=> (S)-Malate. Reaction R00472 or R00473 then R10612.
6. (S)-Malate <=> Oxaloacetate. Reaction R00342 (mdh), as in step 7 of module M00011.

## Coenzyme A biosynthesis, pantothenate => CoA (module M00120, complete in this genome)
1. Pantothenate <=> D-4'-Phosphopantothenate. Reaction R03018.
2. D-4'-Phosphopantothenate <=> (R)-4'-Phosphopantothenoyl-L-cysteine. CTP + D-4'-Phosphopantothenate + L-Cysteine <=> CMP + Diphosphate + (R)-4'-Phosphopantothenoyl-L-cysteine (R04231, EC 6.3.2.5). Catalysed by phosphopantothenoylcysteine decarboxylase / phosphopantothenate---cysteine ligase: coaBC (ACE939_02560).
3. (R)-4'-Phosphopantothenoyl-L-cysteine <=> Pantetheine 4'-phosphate. (R)-4'-Phosphopantothenoyl-L-cysteine <=> Pantetheine 4'-phosphate + CO2 (R03269, EC 4.1.1.36). Catalysed by phosphopantothenoylcysteine decarboxylase / phosphopantothenate---cysteine ligase: coaBC.
4. Pantetheine 4'-phosphate <=> Dephospho-CoA. ATP + Pantetheine 4'-phosphate <=> Diphosphate + Dephospho-CoA (R03035, EC 2.7.7.3). Catalysed by pantetheine-phosphate adenylyltransferase: coaD (ACE939_01240).
5. Dephospho-CoA <=> CoA. Reaction R00130.

## Biotin biosynthesis, pimeloyl-ACP/CoA => biotin (module M00123, complete in this genome)
1. Pimeloyl-[acyl-carrier protein] <=> 8-Amino-7-oxononanoate. Reaction R10124.
2. New starting compound: Pimeloyl-CoA <=> 8-Amino-7-oxononanoate. Reaction R03210.
3. 8-Amino-7-oxononanoate <=> 7,8-Diaminononanoate. S-Adenosyl-L-methionine + 8-Amino-7-oxononanoate <=> S-Adenosyl-4-methylthio-2-oxobutanoate + 7,8-Diaminononanoate (R03231, EC 2.6.1.62). Catalysed by adenosylmethionine---8-amino-7-oxononanoate aminotransferase: bioA (ACE939_14100).
4. 7,8-Diaminononanoate <=> Dethiobiotin. ATP + 7,8-Diaminononanoate + CO2 <=> ADP + Orthophosphate + Dethiobiotin (R03182, EC 6.3.3.3). Catalysed by dethiobiotin synthetase: bioD (ACE939_14095).
5. Dethiobiotin <=> Biotin. Dethiobiotin + Sulfur donor + 2 S-Adenosyl-L-methionine + 2 e- + 2 H+ <=> Biotin + 2 L-Methionine + 2 5'-Deoxyadenosine (R01078, EC 2.8.1.6). Catalysed by biotin synthase: bioB (ACE939_14120).

## Leucine biosynthesis, 2-oxoisovalerate => 2-oxoisocaproate (module M00432, complete in this genome)
1. 3-Methyl-2-oxobutanoic acid + Acetyl-CoA <=> alpha-Isopropylmalate. Reaction R01213.
2. alpha-Isopropylmalate => (2R,3S)-3-Isopropylmalate. alpha-Isopropylmalate <=> 2-Isopropylmaleate + H2O (R03968, EC 4.2.1.33). Catalysed by 3-isopropylmalate/(R)-2-methylmalate dehydratase large subunit: leuC (ACE939_08115); 3-isopropylmalate/(R)-2-methylmalate dehydratase small subunit: leuD (ACE939_08120). Then: (2R,3S)-3-Isopropylmalate <=> 2-Isopropylmaleate + H2O (R04001, EC 4.2.1.33). Catalysed by 3-isopropylmalate/(R)-2-methylmalate dehydratase large subunit: leuC; 3-isopropylmalate/(R)-2-methylmalate dehydratase small subunit: leuD.
3. (2R,3S)-3-Isopropylmalate <=> 4-Methyl-2-oxopentanoate. (2R,3S)-3-Isopropylmalate + NAD+ <=> (2S)-2-Isopropyl-3-oxosuccinate + NADH + H+ (R04426, EC 1.1.1.85). Catalysed by 3-isopropylmalate dehydrogenase: leuB (ACE939_08125). Then: 4-Methyl-2-oxopentanoate + CO2 <=> (2S)-2-Isopropyl-3-oxosuccinate (R01652). Non-enzymatic.

## Glycolysis (Embden-Meyerhof pathway), glucose => pyruvate (module M00001, partly present)
1. alpha-D-Glucose <=> alpha-D-Glucose 6-phosphate. Reaction R01786 or R02189 or R09085.
2. alpha-D-Glucose 6-phosphate <=> D-Fructose 6-phosphate (R13199, EC 5.3.1.9). Catalysed by glucose-6-phosphate isomerase: pgi (ACE939_13885).
3. D-Fructose 6-phosphate <=> D-Fructose 1,6-bisphosphate. ATP + D-Fructose 6-phosphate <=> ADP + D-Fructose 1,6-bisphosphate (R00756, EC 2.7.1.11). Catalysed by 6-phosphofructokinase 1: pfkA (ACE939_02820), pfkA (ACE939_05000).
4. D-Fructose 1,6-bisphosphate <=> Glycerone phosphate + D-Glyceraldehyde 3-phosphate. Reaction R01068 (fbaA), as in step 7 of module M00003.
5. Glycerone phosphate <=> D-Glyceraldehyde 3-phosphate. Reaction R01015 (tpiA), as in step 6 of module M00003.
6. D-Glyceraldehyde 3-phosphate <=> 3-Phospho-D-glyceroyl phosphate. Reaction R01061 (gap), as in step 5 of module M00003.
7. 3-Phospho-D-glyceroyl phosphate <=> 3-Phospho-D-glycerate. Reaction R01512 (ACE939_13165), as in step 4 of module M00003.
8. 3-Phospho-D-glycerate <=> 2-Phospho-D-glycerate. Reaction R01518 (gpmI), as in step 3 of module M00003.
9. 2-Phospho-D-glycerate <=> Phosphoenolpyruvate. Reaction R00658 (eno), as in step 2 of module M00003.
10. Phosphoenolpyruvate <=> Pyruvate. ATP + Pyruvate <=> ADP + Phosphoenolpyruvate (R00200, EC 2.7.1.40). Catalysed by pyruvate kinase: pyk (ACE939_13500).

## Reductive pentose phosphate cycle (Calvin cycle) (module M00165, partly present)
1. CO2 + D-Ribulose 1,5-bisphosphate <=> 3-Phospho-D-glycerate. Reaction R00024.
2. 3-Phospho-D-glycerate <=> 3-Phospho-D-glyceroyl phosphate. Reaction R01512 (ACE939_13165), as in step 4 of module M00003.
3. 3-Phospho-D-glyceroyl phosphate <=> D-Glyceraldehyde 3-phosphate. Reaction R01061 (gap), as in step 5 of module M00003.
4. D-Glyceraldehyde 3-phosphate <=> Glycerone phosphate. Reaction R01015 (tpiA), as in step 6 of module M00003.
5. D-Glyceraldehyde 3-phosphate + Glycerone phosphate <=> D-Fructose 1,6-bisphosphate. Reaction R01068 (fbaA), as in step 7 of module M00003.
6. D-Fructose 1,6-bisphosphate <=> D-Fructose 6-phosphate. Reaction R00762 (fbp), as in step 8 of module M00003.
7. D-Fructose 6-phosphate + D-Glyceraldehyde 3-phosphate <=> D-Erythrose 4-phosphate + D-Xylulose 5-phosphate. Reaction R01067.
8. D-Erythrose 4-phosphate + Glycerone phosphate <=> Sedoheptulose 1,7-bisphosphate. Sedoheptulose 1,7-bisphosphate <=> Glycerone phosphate + D-Erythrose 4-phosphate (R01829, EC 4.1.2.13). Catalysed by fructose-bisphosphate aldolase, class II: fbaA.
9. From the product of step 7: D-Erythrose 4-phosphate + D-Fructose 6-phosphate <=> Sedoheptulose 7-phosphate + D-Glyceraldehyde 3-phosphate. Sedoheptulose 7-phosphate + D-Glyceraldehyde 3-phosphate <=> D-Erythrose 4-phosphate + D-Fructose 6-phosphate (R08575, EC 2.2.1.2). Catalysed by transaldolase: fsa (ACE939_07525).
10. From the product of step 8: Sedoheptulose 1,7-bisphosphate <=> Sedoheptulose 7-phosphate. Reaction R01845.
11. Sedoheptulose 7-phosphate + D-Glyceraldehyde 3-phosphate <=> D-Ribose 5-phosphate + D-Xylulose 5-phosphate. Reaction R01641.
12. D-Ribose 5-phosphate <=> D-Ribulose 5-phosphate (R01056, EC 5.3.1.6). Catalysed by ribose 5-phosphate isomerase B: rpiB (ACE939_13285).
13. From the product of step 11: D-Xylulose 5-phosphate <=> D-Ribulose 5-phosphate. Reaction R01529.
14. D-Ribulose 5-phosphate <=> D-Ribulose 1,5-bisphosphate. Reaction R01523.

## Methionine biosynthesis, aspartate => homoserine => methionine (module M00017, partly present)
1. L-Aspartate <=> 4-Phospho-L-aspartate. Reaction R00480 (thrA), as in step 1 of module M00527.
2. 4-Phospho-L-aspartate <=> L-Aspartate 4-semialdehyde. Reaction R02291.
3. L-Aspartate 4-semialdehyde <=> L-Homoserine. L-Homoserine + NAD+ <=> L-Aspartate 4-semialdehyde + NADH + H+ (R01773, EC 1.1.1.3). Catalysed by bifunctional aspartokinase / homoserine dehydrogenase 1: thrA. Alternatively: L-Homoserine + NADP+ <=> L-Aspartate 4-semialdehyde + NADPH + H+ (R01775, EC 1.1.1.3). Catalysed by bifunctional aspartokinase / homoserine dehydrogenase 1: thrA.
4. L-Homoserine <=> O-Succinyl-L-homoserine. Reaction R01777.
5. O-Succinyl-L-homoserine <=> L-Cystathionine. Reaction R03260.
6. From the product of step 3: L-Homoserine <=> O-Phospho-L-homoserine. ATP + L-Homoserine <=> ADP + O-Phospho-L-homoserine (R01771, EC 2.7.1.39). Catalysed by homoserine kinase: ACE939_05990.
7. O-Phospho-L-homoserine <=> L-Cystathionine. Reaction R13363.
8. L-Cystathionine <=> L-Homocysteine. L-Cystathionine + H2O <=> L-Homocysteine + Ammonia + Pyruvate (R01286, EC 4.4.1.13). Catalysed by cysteine-S-conjugate beta-lyase: ACE939_04490.
9. L-Homocysteine <=> L-Methionine. 5-Methyltetrahydrofolate + L-Homocysteine <=> Tetrahydrofolate + L-Methionine (R00946, EC 2.1.1.13). Catalysed by 5-methyltetrahydrofolate--homocysteine methyltransferase: metH (ACE939_10605).

## Histidine degradation, histidine => N-formiminoglutamate => glutamate (module M00045, partly present)
1. L-Histidine <=> Urocanate. L-Histidine <=> Urocanate + Ammonia (R01168, EC 4.3.1.3). Catalysed by histidine ammonia-lyase: hutH (ACE939_04825), hutH (ACE939_06355).
2. Urocanate <=> 4-Imidazolone-5-propanoate. Reaction R02914.
3. 4-Imidazolone-5-propanoate <=> N-Formimino-L-glutamate. 4-Imidazolone-5-propanoate + H2O <=> N-Formimino-L-glutamate (R02288, EC 3.5.2.7). Catalysed by imidazolonepropionase: hutI (ACE939_06360).
4. N-Formimino-L-glutamate <=> N-Formyl-L-glutamate. Reaction R02286.
5. N-Formyl-L-glutamate <=> L-Glutamate. Reaction R00525.
  Alternative to steps 4-5: N-Formimino-L-glutamate <=> L-Glutamate. N-Formimino-L-glutamate + H2O <=> L-Glutamate + Formamide (R02285, EC 3.5.3.8). Catalysed by formiminoglutamase: hutG (ACE939_06370).

## NAD biosynthesis, aspartate => quinolinate => NAD (module M00115, partly present)
1. L-Aspartate <=> Iminoaspartate. Reaction R00481 or R07410 or R07407.
2. Iminoaspartate <=> Quinolinate. Reaction R04292.
3. Quinolinate <=> Nicotinate D-ribonucleotide. Nicotinate D-ribonucleotide + Diphosphate + CO2 <=> Quinolinate + 5-Phospho-alpha-D-ribose 1-diphosphate (R03348, EC 2.4.2.19). Catalysed by nicotinate-nucleotide pyrophosphorylase (carboxylating): nadC (ACE939_05165).
4. Nicotinate D-ribonucleotide <=> Deamino-NAD+. ATP + Nicotinate D-ribonucleotide <=> Diphosphate + Deamino-NAD+ (R03005, EC 2.7.7.18). Catalysed by nicotinate-nucleotide adenylyltransferase: nadD (ACE939_12635).
5. Deamino-NAD+ <=> NAD+. ATP + Deamino-NAD+ + Ammonia <=> AMP + Diphosphate + NAD+ (R00189, EC 6.3.1.5). Catalysed by NAD+ synthase: nadE (ACE939_10465).

## Pantothenate biosynthesis, valine/L-aspartate => pantothenate (module M00119, partly present)
1. L-Valine <=> 3-Methyl-2-oxobutanoic acid. Reaction R01214.
2. 3-Methyl-2-oxobutanoic acid <=> 2-Dehydropantoate. 5,10-Methylenetetrahydrofolate + 3-Methyl-2-oxobutanoic acid + H2O <=> Tetrahydrofolate + 2-Dehydropantoate (R01226, EC 2.1.2.11). Catalysed by 3-methyl-2-oxobutanoate hydroxymethyltransferase: panB (ACE939_08085).
3. 2-Dehydropantoate <=> (R)-Pantoate. Reaction R02472.
4. New starting compound: L-Aspartate <=> beta-Alanine. L-Aspartate <=> beta-Alanine + CO2 (R00489, EC 4.1.1.11). Catalysed by aspartate 1-decarboxylase: panD (ACE939_14040).
5. (R)-Pantoate + beta-Alanine <=> Pantothenate. ATP + (R)-Pantoate + beta-Alanine <=> AMP + Diphosphate + Pantothenate (R02473, EC 6.3.2.1). Catalysed by pantoate--beta-alanine ligase: panC (ACE939_14045).

## Isoleucine biosynthesis, pyruvate => 2-oxobutanoate (module M00535, partly present)
1. Pyruvate <=> (R)-2-Methylmalate. Reaction R07399.
2. (R)-2-Methylmalate <=> 2-Methylmaleate. (R)-2-Methylmalate <=> 2-Methylmaleate + H2O (R03896, EC 4.2.1.35). Catalysed by 3-isopropylmalate/(R)-2-methylmalate dehydratase large subunit: leuC; 3-isopropylmalate/(R)-2-methylmalate dehydratase small subunit: leuD.
3. 2-Methylmaleate <=> D-erythro-3-Methylmalate. 2-Methylmaleate + H2O <=> D-erythro-3-Methylmalate (R03898, EC 4.2.1.35). Catalysed by 3-isopropylmalate/(R)-2-methylmalate dehydratase large subunit: leuC; 3-isopropylmalate/(R)-2-methylmalate dehydratase small subunit: leuD.
4. D-erythro-3-Methylmalate <=> 2-Oxobutanoate. 2-Oxobutanoate + CO2 + NADH + H+ <=> D-erythro-3-Methylmalate + NAD+ (R00994, EC 1.1.1.85). Catalysed by 3-isopropylmalate dehydrogenase: leuB.

## Glycine cleavage system (module M00621, partly present)
1. Glycine + Lipoylprotein <=> [Protein]-S8-aminomethyldihydrolipoyllysine + CO2. Reaction R03425.
2. [Protein]-S8-aminomethyldihydrolipoyllysine + Tetrahydrofolate <=> Dihydrolipoylprotein + 5,10-Methylenetetrahydrofolate + Ammonia (R04125, EC 2.1.2.10). Catalysed by glycine cleavage system T protein (aminomethyltransferase): gcvT (ACE939_05250).
